One subsystem of ST31246_grampos_2022gapclosed (jeremymchacon/comets_protocols), a genome-scale metabolic model of an organism or community that the file does not name: 20 reactions and 27 genes.
The model file names no subsystems; reactions are grouped by the subsystem or pathway that their identifiers have in BiGG, VMH, KEGG or MetaCyc, so a group may be only a fragment of its pathway.

reaction | equation | compartment | EC | gene rule | PMID
3-hydroxyisobutyryl-CoA hydrolase | H2O + (S)-3-Hydroxyisobutyryl-CoA => CoA + H+ + 3-Hydroxy-2-methylpropanoate | cytosol | 3.1.2.4 | ST2698409066 | -
3-hydroxyisobutyrate dehydrogenase | NAD+ + 3-Hydroxy-2-methylpropanoate => H+ + NADH + (S)-Methylmalonate semialdehyde | cytosol | 1.1.1.35 | - | -
Acetolactate synthase | H+ + 2 Pyruvate => (S)-2-Acetolactate + CO2 | cytosol | 2.2.1.6 | G_ST2698408090 or ST2698409444 or ST2698410418 or ST2698413403 or ST2698415437 or (G_ST2698408090 and ST2698410418) or (G_ST2698409391 and ST2698410418) or (G_ST2698410418 and ST2698410419) | -
Ketol-acid reductoisomerase (2,3-dihydroxy-3-methylbutanoate) | (R)-2,3-Dihydroxy-3-methylbutanoate + NADP+ <=> (S)-2-Acetolactate + H+ + NADPH | cytosol | 1.1.1.86 | ST2698410417 | -
Acyl CoA dehydrogenase  isobutyryl CoA | O2 + 2 Isobutyryl-CoA => 2 H2O + 2 2-Methylprop-2-enoyl-CoA | cytosol | 1.3.99.2 | G_ST2698413393 or ST2698414345 | -
Dihydroxy-acid dehydratase (2,3-dihydroxy-3-methylbutanoate) | (R)-2,3-Dihydroxy-3-methylbutanoate => 3-Methyl-2-oxobutanoate + H2O | cytosol | 4.2.1.9 | G_ST2698411660 or ST2698414635 | -
2-isopropylmalate synthase | 3-Methyl-2-oxobutanoate + Acetyl-CoA + H2O => 3-Carboxy-3-hydroxy-4-methylpentanoate + CoA + H+ | cytosol | 2.3.3.13 | G_ST2698410085 or ST2698410402 or ST2698413771 | -
2-isopropylmalate hydratase | 2-Isopropylmaleate + H2O <=> 3-Carboxy-3-hydroxy-4-methylpentanoate | cytosol | 4.2.1.33 | G_ST2698410371 and ST2698410372 | -
Valine dehydrogenase | H2O + NAD+ + L-Valine <=> 3-Methyl-2-oxobutanoate + H+ + NADH + Ammonium | cytosol | 1.4.1.23, 1.4.1.9 | ST2698412489 | -
Valine transaminase | 2-Oxoglutarate + L-Valine <=> 3-Methyl-2-oxobutanoate + L-Glutamate | cytosol | 2.6.1.6 | G_ST2698410403 or ST2698415045 | -
Isoleucine transaminase | 2-Oxoglutarate + L-Isoleucine <=> (S)-3-Methyl-2-oxopentanoate + L-Glutamate | cytosol | 2.6.1.42 | G_ST2698410403 or ST2698415045 | -
Leucine transaminase | 2-Oxoglutarate + L-Leucine <=> 4-Methyl-2-oxopentanoate + L-Glutamate | cytosol | 2.6.1.67 | G_ST2698410403 or ST2698415045 | -
L leucine dehydrogenase | H2O + L-Leucine + NAD+ <=> 4-Methyl-2-oxopentanoate + H+ + NADH + Ammonium | cytosol | 1.4.1.9 | ST2698412489 | -
3-isopropylmalate dehydrogenase | 3-Carboxy-2-hydroxy-4-methylpentanoate + NAD+ => 3-Carboxy-4-methyl-2-oxopentanoate + H+ + NADH | cytosol | 1.1.1.85 | ST2698410404 | -
2-Oxo-4-methyl-3-carboxypentanoate decarboxylation | 3-Carboxy-4-methyl-2-oxopentanoate + H+ => 4-Methyl-2-oxopentanoate + CO2 | cytosol | 1.1.1.85 | none (spontaneous) | -
3-isopropylmalate dehydratase | 3-Carboxy-2-hydroxy-4-methylpentanoate <=> 2-Isopropylmaleate + H2O | cytosol | 4.2.1.33 | G_ST2698410371 and ST2698410372 | -
L-threonine deaminase | L-Threonine => 2-Oxobutanoate + Ammonium | cytosol | 4.3.1.19 | G_ST2698408404 or ST2698408805 or ST2698411051 | -
2-aceto-2-hydroxybutanoate synthase | 2-Oxobutanoate + H+ + Pyruvate => (S)-2-Aceto-2-hydroxybutanoate + CO2 | cytosol | 2.2.1.6 | G_ST2698409444 or ST2698413403 or ST2698415437 | -
Ketol-acid reductoisomerase (2-Acetolactate) | (S)-2-Aceto-2-hydroxybutanoate + H+ + NADPH <=> (R)-2,3-Dihydroxy-3-methylpentanoate + NADP+ | cytosol | 1.1.1.86 | ST2698410417 | -
Dihydroxy-acid dehydratase (2,3-dihydroxy-3-methylpentanoate) | (R)-2,3-Dihydroxy-3-methylpentanoate => (S)-3-Methyl-2-oxopentanoate + H2O | cytosol | 4.2.1.9 | G_ST2698411660 or ST2698414635 | -

Subsystem: Valine, leucine, and isoleucine metabolism